Pathway: Nitrogen metabolism - Listeria ivanovii subsp. londoniensis WSLC 30167
KEGG pathway lia00910
Organism: Listeria ivanovii subsp. londoniensis WSLC 30167 (Prokaryotes > Bacteria > Bacilli > Listeria)
Genes are placed on KEGG's reference pathway by orthology. The organism may not use every step.
Class: Metabolism > Energy metabolism

The biological process of the nitrogen cycle is a complex interplay among different microorganisms catalyzing different reactions, where nitrogen is found in various oxidation states ranging from +5 in nitrate to -3 in ammonia. The core nitrogen cycle involves four reduction pathways and two oxidation pathways. Nitrogen fixation is the process of reducing atmospheric molecular nitrogen to ammonia, a biologically useful reduced form incorporated into amino acids and other vital compounds. The ability of fixing atmospheric nitrogen by the nitrogenase enzyme complex is present in restricted prokaryotes (diazotrophs). The other reduction pathways are assimilatory nitrate reduction and dissimilatory nitrate reduction both for conversion to ammonia, and denitrification. Denitrification is a respiration in which nitrate or nitrite is reduced as a terminal electron acceptor under low oxygen or anoxic conditions, producing gaseous nitrogen compounds (N2, NO and N2O) to the atmosphere. The two oxidation pathways are nitrification and anaerobic ammonium oxidation (anammox). Nitrification is the oxidation of ammonia (NH3) with oxygen into nitrite followed by the oxidation of nitrite into nitrate. The first step is performed by ammonia-oxidizing microorganisms (e.g., Nitrosomonas and Nitrosococcus) and the second step by nitrite-oxidizing microorganisms (e.g., Nitrobacter). Anammox is a biochemical process of oxidizing ammonium (NH4+) into dinitrogen gas (N2) using nitrite as an electron acceptor. It occurs in the anammoxosome, a membrane bound compartment inside the cytoplasm, of anammox bacteria (e.g., Planctomycetes).

Reactions:
Carbamoyl phosphate => Carbamate. ATP + Carbamate <=> ADP + Carbamoyl phosphate (R01395, EC 2.7.2.2). Catalysed by carbamate kinase: JL58_00375.
Ammonia => L-Glutamine. ATP + L-Glutamate + Ammonia <=> ADP + Orthophosphate + L-Glutamine (R00253, EC 6.3.1.2). Catalysed by glutamine synthetase: JL58_06765.
L-Glutamate <=> Ammonia. L-Glutamate + NADP+ + H2O <=> 2-Oxoglutarate + Ammonia + NADPH + H+ (R00248, EC 1.4.1.13, 1.4.1.4). Catalysed by glutamate dehydrogenase (NADP+): JL58_02745; glutamate synthase (NADPH) large chain: JL58_09215; glutamate synthase (NADPH) small chain: JL58_09210.
L-Glutamine => L-Glutamate. 2 L-Glutamate + NADP+ <=> L-Glutamine + 2-Oxoglutarate + NADPH + H+ (R00114, EC 1.4.1.13). Catalysed by glutamate synthase (NADPH) large chain: JL58_09215; glutamate synthase (NADPH) small chain: JL58_09210.
CO2 => HCO3-. HCO3- + H+ <=> CO2 + H2O (R10092, EC 4.2.1.1). Catalysed by carbonic anhydrase: JL58_04185.
